Pathway: Biosynthesis of secondary metabolites - Achromobacter mucicolens (part 2 of 2)
KEGG pathway amui01110
Organism: Achromobacter mucicolens (Prokaryotes > Bacteria > Betaproteobacteria > Achromobacter)
Derived from the reference map by orthology, which does not show that the pathway is active here.
Only part of this genome's gene assignments is listed here.

Further reactions:
  Anthranilate <=> N-(5-Phospho-D-ribosyl)anthranilate. N-(5-Phospho-D-ribosyl)anthranilate + Diphosphate <=> Anthranilate + 5-Phospho-alpha-D-ribose 1-diphosphate (R01073, EC 2.4.2.18). Catalysed by anthranilate phosphoribosyltransferase: trpD (PE062_25705).
  1-(2-Carboxyphenylamino)-1-deoxy-D-ribulose 5-phosphate <=> Indoleglycerol phosphate. 1-(2-Carboxyphenylamino)-1-deoxy-D-ribulose 5-phosphate <=> Indoleglycerol phosphate + CO2 + H2O (R03508, EC 4.1.1.48). Catalysed by indole-3-glycerol phosphate synthase: trpC (PE062_25700).
  Indoleglycerol phosphate <=> L-Tryptophan. L-Serine + Indoleglycerol phosphate <=> L-Tryptophan + D-Glyceraldehyde 3-phosphate + H2O (R02722, EC 4.2.1.20). Catalysed by tryptophan synthase alpha chain: trpA.
  O-Phospho-L-homoserine <=> L-Threonine. O-Phospho-L-homoserine + H2O <=> L-Threonine + Orthophosphate (R01466, EC 4.2.3.1). Catalysed by threonine synthase: thrC (PE062_04535).
  L-Arogenate <=> L-Phenylalanine. L-Arogenate <=> L-Phenylalanine + H2O + CO2 (R00691, EC 4.2.1.51). Catalysed by chorismate mutase / prephenate dehydratase: pheA.
  L-Glutamate + L-Cysteine => gamma-L-Glutamyl-L-cysteine. ATP + L-Glutamate + L-Cysteine <=> ADP + Orthophosphate + gamma-L-Glutamyl-L-cysteine (R00894, EC 6.3.2.2). Catalysed by glutamate---cysteine ligase: gshA (PE062_26060).
  L-Histidine => Hercynine. L-Histidine + 3 S-Adenosyl-L-methionine + H+ <=> Hercynine + 3 S-Adenosyl-L-homocysteine (R01169, EC 2.1.1.44). Catalysed by L-histidine Nalpha-methyltransferase: egtD (PE062_04725).
  trans,trans-Farnesyl diphosphate <=> di-trans,poly-cis-Undecaprenyl diphosphate. trans,trans-Farnesyl diphosphate + 8 Isopentenyl diphosphate <=> di-trans,poly-cis-Undecaprenyl diphosphate + 8 Diphosphate (R06447, EC 2.5.1.31). Catalysed by undecaprenyl diphosphate synthase: uppS (PE062_07730).
  trans,trans-Farnesyl diphosphate <=> all-trans-Octaprenyl diphosphate. trans,trans-Farnesyl diphosphate + 5 Isopentenyl diphosphate <=> all-trans-Octaprenyl diphosphate + 5 Diphosphate (R09248, EC 2.5.1.90). Catalysed by octaprenyl-diphosphate synthase: ispB (PE062_21825).
  S-Farnesyl protein <=> Protein C-terminal S-farnesyl-L-cysteine. S-Farnesyl protein + H2O <=> Protein C-terminal S-farnesyl-L-cysteine + Peptide (R09845, EC 3.4.24.84). Catalysed by STE24 endopeptidase: PE062_03935.
  Acyl-carrier protein + Malonyl-CoA <=> Malonyl-[acyl-carrier protein]. Malonyl-CoA + Acyl-carrier protein <=> CoA + Malonyl-[acyl-carrier protein] (R01626, EC 2.3.1.39). Catalysed by [acyl-carrier-protein] S-malonyltransferase: fabD (PE062_03010).
  Acetyl-CoA <=> Malonyl-CoA. ATP + Acetyl-CoA + HCO3- <=> ADP + Orthophosphate + Malonyl-CoA (R00742, EC 6.4.1.2). Catalysed by acetyl-CoA carboxylase, biotin carboxylase subunit: accC (PE062_26700); acetyl-CoA carboxylase carboxyl transferase subunit beta: accD (PE062_02920); acetyl-CoA carboxylase biotin carboxyl carrier protein: accB (PE062_26695).
  Acetaldehyde <=> Acetate. Acetaldehyde + NADP+ + H2O <=> Acetate + NADPH + H+ (R00711, EC 1.2.1.-). Catalysed by aldehyde dehydrogenase: PE062_25690.
  Malonyl-CoA <=> Dodecanoyl-[acyl-carrier protein]. Malonyl-CoA + Acetyl-CoA <=> Dodecanoyl-[acyl-carrier protein] (R11671). Catalysed by 3-oxoacyl-[acyl-carrier protein] reductase: PE062_00785, PE062_05020, PE062_06650, PE062_06820, PE062_16395; enoyl-[acyl-carrier protein] reductase I: fabI (PE062_17080), fabI (PE062_27025); [acyl-carrier-protein] S-malonyltransferase: fabD.
  L-Aspartate <=> Oxaloacetate. L-Aspartate + 2-Oxoglutarate <=> Oxaloacetate + L-Glutamate (R00355, EC 2.6.1.1). Catalysed by aspartate aminotransferase: PE062_08495, PE062_10420, PE062_19310, PE062_20890.
  Pyruvate <=> Phosphoenolpyruvate. ATP + Pyruvate + H2O <=> AMP + Phosphoenolpyruvate + Orthophosphate (R00199, EC 2.7.9.2). Catalysed by pyruvate, water dikinase: ppsA (PE062_07815).
  Pyruvate <=> Phosphoenolpyruvate. ATP + Pyruvate <=> ADP + Phosphoenolpyruvate (R00200, EC 2.7.1.40). Catalysed by pyruvate kinase: pyk (PE062_00870).
  Pyruvate <=> Acetyl-CoA. Pyruvate + CoA + NAD+ <=> Acetyl-CoA + CO2 + NADH + H+ (R00209, EC 1.2.1.104). Catalysed by pyruvate dehydrogenase E1 component: mdeB (PE062_03440), aceE (PE062_07260); dihydrolipoyl dehydrogenase: PE062_09010, lpdA; pyruvate dehydrogenase E2 component (dihydrolipoyllysine-residue acetyltransferase): PE062_21325.
  4-Coumarate <=> 4-Hydroxystyrene. 4-Coumarate <=> 4-Hydroxystyrene + CO2 (R02952, EC 4.1.1.102). Catalysed by flavin prenyltransferase: PE062_21620.
  L-Tyrosine <=> 3-(4-Hydroxyphenyl)pyruvate. L-Tyrosine + 2-Oxoglutarate <=> 3-(4-Hydroxyphenyl)pyruvate + L-Glutamate (R00734, EC 2.6.1.1, 2.6.1.9). Catalysed by aspartate aminotransferase: PE062_08495, PE062_10420, PE062_19310, PE062_20890; histidinol-phosphate aminotransferase: hisC.
  Dimethylallyl diphosphate <=> tRNA containing 6-isopentenyladenosine. Dimethylallyl diphosphate + tRNA adenine <=> Diphosphate + tRNA containing 6-isopentenyladenosine (R01122, EC 2.5.1.75). Catalysed by tRNA dimethylallyltransferase: miaA (PE062_01060).
  Dimethylallyl diphosphate <=> 1-Hydroxy-2-methyl-2-butenyl 4-diphosphate. Dimethylallyl diphosphate + 2 Oxidized ferredoxin + H2O <=> 1-Hydroxy-2-methyl-2-butenyl 4-diphosphate + 2 Reduced ferredoxin + 2 H+ (R08210, EC 1.17.7.4). Catalysed by 4-hydroxy-3-methylbut-2-en-1-yl diphosphate reductase: ispH.
  2-Oxoglutarate <=> Succinyl-CoA. 2-Oxoglutarate + CoA + NAD+ <=> Succinyl-CoA + CO2 + NADH + H+ (R08549, EC 1.2.1.105). Catalysed by dihydrolipoyl dehydrogenase: PE062_09010, lpdA; 2-oxoglutarate dehydrogenase E2 component (dihydrolipoamide succinyltransferase): odhB (PE062_03490).
  L-Glutamate <=> 2-Oxoglutarate. 2 L-Glutamate + NADP+ <=> L-Glutamine + 2-Oxoglutarate + NADPH + H+ (R00114, EC 1.4.1.13). Catalysed by glutamate synthase (NADPH) large chain: PE062_24835; glutamate synthase (NADPH) small chain: PE062_24830.
  L-Glutamate <=> L-Glutamyl 5-phosphate. ATP + L-Glutamate <=> ADP + L-Glutamyl 5-phosphate (R00239, EC 2.7.2.11). Catalysed by glutamate 5-kinase: proB (PE062_21855).
  L-Glutamate <=> N-Acetyl-L-glutamate. Acetyl-CoA + L-Glutamate <=> CoA + N-Acetyl-L-glutamate (R00259, EC 2.3.1.1). Catalysed by glutamate N-acetyltransferase / amino-acid N-acetyltransferase: argJ (PE062_26415); amino-acid N-acetyltransferase: argA (PE062_04985).
  N-Acetyl-L-glutamate <=> N-Acetyl-L-glutamate 5-phosphate. ATP + N-Acetyl-L-glutamate <=> ADP + N-Acetyl-L-glutamate 5-phosphate (R02649, EC 2.7.2.8). Catalysed by acetylglutamate kinase: argB (PE062_22265).
  L-Glutamate + L-Aspartate 4-semialdehyde <=> 2-Oxoglutarate + L-2,4-Diaminobutanoate (R06977, EC 2.6.1.76). Catalysed by diaminobutyrate-2-oxoglutarate transaminase: ectB (PE062_05325).
  Uroporphyrinogen I <=> Coproporphyrinogen I. Uroporphyrinogen I <=> Coproporphyrinogen I + 4 CO2 (R04972, EC 4.1.1.37). Catalysed by uroporphyrinogen decarboxylase: hemE.
  Heme <=> Heme O. Heme + H2O + trans,trans-Farnesyl diphosphate <=> Heme O + Diphosphate (R07411, EC 2.5.1.141). Catalysed by heme o synthase: cyoE (PE062_24920).
  Heme O <=> Heme A. Heme O + H2O + 2 Acceptor <=> Heme A + 2 Reduced acceptor (R07412, EC 1.17.99.9). Catalysed by heme a synthase: PE062_24915.
  L-Serine <=> Pyruvate. L-Serine <=> Pyruvate + Ammonia (R00220, EC 4.3.1.17, 4.3.1.19). Catalysed by L-serine dehydratase: PE062_04165; threonine dehydratase: ilvA (PE062_10485), ilvA (PE062_22105).
  L-Serine <=> O-Phospho-L-serine. O-Phospho-L-serine + H2O <=> L-Serine + Orthophosphate (R00582, EC 3.1.3.3). Catalysed by phosphoserine phosphatase: serB (PE062_02680).
  O-Phospho-L-serine <=> 3-Phosphonooxypyruvate. O-Phospho-L-serine + 2-Oxoglutarate <=> 3-Phosphonooxypyruvate + L-Glutamate (R04173, EC 2.6.1.52). Catalysed by phosphoserine aminotransferase: serC (PE062_03760).
  L-Cystathionine <=> L-Homocysteine. L-Cystathionine + H2O <=> L-Homocysteine + Ammonia + Pyruvate (R01286, EC 4.4.1.13). Catalysed by cysteine-S-conjugate beta-lyase: metC (PE062_19285), metC (PE062_23655), metC (PE062_24435).
  L-Homocysteine <=> L-Methionine. 5-Methyltetrahydrofolate + L-Homocysteine <=> Tetrahydrofolate + L-Methionine (R00946, EC 2.1.1.13). Catalysed by 5-methyltetrahydrofolate--homocysteine methyltransferase: metH (PE062_26275).
  2-Oxo-5-methylthiopentanoic acid <=> Homomethionine. 2-Oxo-5-methylthiopentanoic acid + L-Amino acid <=> Homomethionine + 2-Oxo acid (R08622, EC 2.6.1.-). Catalysed by branched-chain amino acid aminotransferase: PE062_01550, PE062_02815.
  2-Phospho-D-glycerate <=> Phosphoenolpyruvate. 2-Phospho-D-glycerate <=> Phosphoenolpyruvate + H2O (R00658, EC 4.2.1.11). Catalysed by enolase 1/2/3: eno (PE062_03290).
  2-Phospho-D-glycerate <=> 3-Phospho-D-glycerate (R01518, EC 5.4.2.11). Catalysed by 2,3-bisphosphoglycerate-dependent phosphoglycerate mutase: gpmA (PE062_21915); 2,3-bisphosphoglycerate-dependent phosphoglycerate mutase: PE062_16635.
  Ammonia <=> L-Glutamine. L-Glutamine + H2O <=> L-Glutamate + Ammonia (R00256, EC 6.3.5.5). Catalysed by carbamoyl-phosphate synthase large subunit: carB; carbamoyl-phosphate synthase small subunit: carA.
  L-Proline <=> (S)-1-Pyrroline-5-carboxylate. L-Proline + NAD+ <=> (S)-1-Pyrroline-5-carboxylate + NADH + H+ (R01248, EC 1.5.1.2). Catalysed by pyrroline-5-carboxylate reductase: proC (PE062_21095).
  L-Proline <=> (S)-1-Pyrroline-5-carboxylate. L-Proline + NADP+ <=> (S)-1-Pyrroline-5-carboxylate + NADPH + H+ (R01251, EC 1.5.1.2). Catalysed by pyrroline-5-carboxylate reductase: proC.
  L-Proline <=> (S)-1-Pyrroline-5-carboxylate. L-Proline + Quinone <=> (S)-1-Pyrroline-5-carboxylate + Hydroquinone (R01253, EC 1.5.5.2). Catalysed by RHH-type transcriptional regulator, proline utilization regulon repressor / proline dehydrogenase / delta 1-pyrroline-5-carboxylate dehydrogenase: putA (PE062_12715).
  ATP + Glycerol <=> ADP + sn-Glycerol 3-phosphate (R00847, EC 2.7.1.30). Catalysed by glycerol kinase: glpK (PE062_26330).
  CDP-diacylglycerol <=> Phosphatidylserine. CDP-diacylglycerol + L-Serine <=> CMP + Phosphatidylserine (R01800, EC 2.7.8.8). Catalysed by CDP-diacylglycerol---serine O-phosphatidyltransferase: pssA (PE062_02045).
  Phosphatidylserine <=> Phosphatidylethanolamine. Phosphatidylserine <=> Phosphatidylethanolamine + CO2 (R02055, EC 4.1.1.65). Catalysed by phosphatidylserine decarboxylase: asd (PE062_09495).
  Phosphatidate <=> 1-Acyl-sn-glycerol 3-phosphate. Phosphatidate + CoA <=> 1-Acyl-sn-glycerol 3-phosphate + Acyl-CoA (R02241, EC 2.3.1.51). Catalysed by 1-acyl-sn-glycerol-3-phosphate acyltransferase: PE062_00905.
  Phosphatidylcholine <=> 1,2-Diacyl-sn-glycerol. Phosphatidylcholine + H2O <=> 1,2-Diacyl-sn-glycerol + Choline phosphate (R01312, EC 3.1.4.3). Catalysed by phospholipase C: PE062_02810, PE062_04975, PE062_07075.
  1,2-Diacyl-sn-glycerol <=> Phosphatidate. ATP + 1,2-Diacyl-sn-glycerol <=> ADP + Phosphatidate (R02240, EC 2.7.1.107). Catalysed by diacylglycerol kinase (ATP): PE062_19465.
  Phosphatidylethanolamine <=> 1,2-Diacyl-sn-glycerol. Phosphatidylethanolamine + H2O <=> 1,2-Diacyl-sn-glycerol + Ethanolamine phosphate (R02052, EC 3.1.4.3). Catalysed by phospholipase C: PE062_02810, PE062_04975, PE062_07075.
  ADP <=> ATP. ATP + NDP <=> ADP + Nucleoside triphosphate (R00331, EC 2.7.4.6). Catalysed by nucleoside-diphosphate kinase: ndk (PE062_05470).
  L-Ornithine <=> L-Glutamate 5-semialdehyde. L-Ornithine + 2-Oxoglutarate <=> L-Glutamate 5-semialdehyde + L-Glutamate (R00667, EC 2.6.1.13). Catalysed by ornithine--oxo-acid transaminase: rocD (PE062_09470).
  N-Acetyl-L-glutamate 5-semialdehyde <=> N-Acetyl-L-glutamate 5-phosphate. N-Acetyl-L-glutamate 5-semialdehyde + Orthophosphate + NADP+ <=> N-Acetyl-L-glutamate 5-phosphate + NADPH + H+ (R03443, EC 1.2.1.38). Catalysed by N-acetyl-gamma-glutamyl-phosphate reductase: argC (PE062_10590), argC (PE062_26895).
  sn-Glycerol 3-phosphate <=> 1-Acyl-sn-glycerol 3-phosphate. Acyl phosphate + sn-Glycerol 3-phosphate <=> 1-Acyl-sn-glycerol 3-phosphate + Orthophosphate (R12241, EC 2.3.1.275). Catalysed by acyl phosphate:glycerol-3-phosphate acyltransferase: plsY (PE062_08950).
  D-Ribulose 5-phosphate <=> D-Xylulose 5-phosphate (R01529, EC 5.1.3.1). Catalysed by ribulose-phosphate 3-epimerase: rpe (PE062_25725).
  2-Polyprenyl-6-methoxyphenol <=> 2-Polyprenyl-6-methoxy-1,4-benzoquinone. 2-Polyprenyl-6-methoxyphenol + Oxygen <=> 2-Polyprenyl-6-methoxy-1,4-benzoquinone + H2O (R08773, EC 1.14.13.-). Catalysed by 2-octaprenyl-6-methoxyphenol hydroxylase: PE062_01485.
  2-Polyprenyl-6-methoxy-1,4-benzoquinone <=> 2-Polyprenyl-3-methyl-6-methoxy-1,4-benzoquinone. 2-Polyprenyl-6-methoxy-1,4-benzoquinone + S-Adenosyl-L-methionine <=> 2-Polyprenyl-3-methyl-6-methoxy-1,4-benzoquinone + S-Adenosyl-L-homocysteine (R08774). Catalysed by demethylmenaquinone methyltransferase / 2-methoxy-6-polyprenyl-1,4-benzoquinol methylase: ubiE.
  2-Polyprenyl-3-methyl-6-methoxy-1,4-benzoquinone <=> 2-Polyprenyl-3-methyl-5-hydroxy-6-methoxy-1,4-benzoquinone. 2-Polyprenyl-3-methyl-6-methoxy-1,4-benzoquinone + Reduced acceptor + Oxygen <=> 2-Polyprenyl-3-methyl-5-hydroxy-6-methoxy-1,4-benzoquinone + Acceptor + H2O (R08775, EC 1.14.13.-). Catalysed by 3-demethoxyubiquinol 3-hydroxylase: coq7.
  D-Fructose 1,6-bisphosphate <=> Glycerone phosphate + D-Glyceraldehyde 3-phosphate (R01068, EC 4.1.2.13). Catalysed by fructose-bisphosphate aldolase, class II: fba (PE062_16930).
  D-Glyceraldehyde 3-phosphate <=> Glycerone phosphate (R01015, EC 5.3.1.1). Catalysed by triosephosphate isomerase (TIM): tpiA (PE062_02205).
  D-Glyceraldehyde 3-phosphate <=> 3-Phospho-D-glyceroyl phosphate. D-Glyceraldehyde 3-phosphate + Orthophosphate + NAD+ <=> 3-Phospho-D-glyceroyl phosphate + NADH + H+ (R01061, EC 1.2.1.12). Catalysed by glyceraldehyde 3-phosphate dehydrogenase (phosphorylating): gap (PE062_17095).
  D-Glyceraldehyde 3-phosphate + D-Fructose 6-phosphate <=> D-Erythrose 4-phosphate + D-Xylulose 5-phosphate. D-Fructose 6-phosphate + D-Glyceraldehyde 3-phosphate <=> D-Erythrose 4-phosphate + D-Xylulose 5-phosphate (R01067, EC 2.2.1.1). Catalysed by transketolase: PE062_16340.
  D-Glyceraldehyde 3-phosphate + Sedoheptulose 7-phosphate <=> D-Xylulose 5-phosphate + D-Ribose 5-phosphate. Sedoheptulose 7-phosphate + D-Glyceraldehyde 3-phosphate <=> D-Ribose 5-phosphate + D-Xylulose 5-phosphate (R01641, EC 2.2.1.1). Catalysed by transketolase: PE062_16340.
  D-Ribose 5-phosphate <=> D-Ribulose 5-phosphate (R01056, EC 5.3.1.6). Catalysed by ribose 5-phosphate isomerase A: rpiA (PE062_04965).
  D-Glyceraldehyde 3-phosphate + Sedoheptulose 7-phosphate <=> D-Erythrose 4-phosphate + D-Fructose 6-phosphate. Sedoheptulose 7-phosphate + D-Glyceraldehyde 3-phosphate <=> D-Erythrose 4-phosphate + D-Fructose 6-phosphate (R08575, EC 2.2.1.2). Catalysed by transaldolase: tal (PE062_16655).
  D-Fructose 6-phosphate <=> D-Fructose 1,6-bisphosphate. D-Fructose 1,6-bisphosphate + H2O <=> D-Fructose 6-phosphate + Orthophosphate (R00762, EC 3.1.3.11). Catalysed by fructose-1,6-bisphosphatase I: PE062_04545.
  2-Oxoadipate <=> Glutaryl-CoA. 2-Oxoadipate + CoA + NAD+ <=> Glutaryl-CoA + CO2 + NADH + H+ (R01933, EC 1.2.1.-). Catalysed by dihydrolipoyl dehydrogenase: PE062_09010, lpdA; 2-oxoglutarate dehydrogenase E2 component (dihydrolipoamide succinyltransferase): odhB.
  Indole <=> L-Tryptophan. L-Serine + Indole <=> L-Tryptophan + H2O (R00674, EC 4.2.1.20). Catalysed by tryptophan synthase alpha chain: trpA.
  S-Adenosyl-L-methionine <=> S-Adenosylmethioninamine. S-Adenosyl-L-methionine + H+ <=> S-Adenosylmethioninamine + CO2 (R00178, EC 4.1.1.50). Catalysed by S-adenosylmethionine decarboxylase: speD (PE062_14035).
  L-Arginine <=> Urea + L-Ornithine. L-Arginine + H2O <=> L-Ornithine + Urea (R00551, EC 3.5.3.1). Catalysed by arginase: rocF (PE062_09465).
  Urea <=> Urea-1-carboxylate. ATP + Urea + HCO3- <=> ADP + Orthophosphate + Urea-1-carboxylate (R00774, EC 6.3.4.6). Catalysed by urea/guanidine carboxylase: uca (PE062_17540).
  Urea-1-carboxylate <=> CO2. Urea-1-carboxylate + H2O <=> 2 CO2 + 2 Ammonia (R00005, EC 3.5.1.54). Catalysed by allophanate hydrolase: atzF (PE062_17545).
  L-Arginine <=> L-Citrulline. L-Arginine + H2O <=> L-Citrulline + Ammonia (R00552, EC 3.5.3.6). Catalysed by arginine deiminase: arcA (PE062_15155).
  (S)-Malate <=> Fumarate. (S)-Malate <=> Fumarate + H2O (R01082, EC 4.2.1.2). Catalysed by fumarate hydratase, class II: fumC (PE062_01085).
  D-Glucose 1-phosphate <=> alpha-D-Glucose 6-phosphate (R00959, EC 5.4.2.2). Catalysed by phosphomannomutase / phosphoglucomutase: PE062_14425.
  alpha-D-Glucose 6-phosphate <=> beta-D-Glucose 6-phosphate (R02739, EC 5.3.1.9). Catalysed by glucose-6-phosphate isomerase: pgi (PE062_14420), pgi (PE062_19765).
  D-Glucono-1,5-lactone 6-phosphate <=> 6-Phospho-D-gluconate. D-Glucono-1,5-lactone 6-phosphate + H2O <=> 6-Phospho-D-gluconate (R02035, EC 3.1.1.31). Catalysed by 6-phosphogluconolactonase: PE062_17965.
  alpha-D-Glucose 6-phosphate <=> beta-D-Fructose 6-phosphate (R02740, EC 5.3.1.9). Catalysed by glucose-6-phosphate isomerase: pgi.
  alpha-D-Glucose 6-phosphate <=> D-Fructose 6-phosphate (R13199, EC 5.3.1.9). Catalysed by glucose-6-phosphate isomerase: pgi.
  D-Glucose 1-phosphate <=> D-Glucose 6-phosphate (R08639, EC 5.4.2.2). Catalysed by phosphomannomutase / phosphoglucomutase: PE062_14425.
  D-Glucono-1,5-lactone <=> D-Gluconic acid. D-Glucono-1,5-lactone + H2O <=> D-Gluconic acid (R01519, EC 3.1.1.17). Catalysed by gluconolactonase: PE062_18505.
  D-Glucose 6-phosphate <=> D-Fructose 6-phosphate (R00771, EC 5.3.1.9). Catalysed by glucose-6-phosphate isomerase: pgi.
  1D-myo-Inositol 3-phosphate <=> myo-Inositol. 1D-myo-Inositol 3-phosphate + H2O <=> myo-Inositol + Orthophosphate (R01187, EC 3.1.3.25). Catalysed by myo-inositol-1(or 4)-monophosphatase: PE062_14870.
  Starch <=> D-Glucose 1-phosphate. Starch + Orthophosphate <=> Amylose + D-Glucose 1-phosphate (R02111, EC 2.4.1.1). Catalysed by 4-alpha-glucanotransferase: malQ (PE062_09670).
  Starch <=> Maltose + Dextrin. Starch <=> Dextrin + Maltose (R02112, EC 3.2.1.1). Catalysed by maltose alpha-D-glucosyltransferase / alpha-amylase: treS (PE062_09690).
  Maltodextrin <=> Maltose. Maltodextrin + H2O <=> Maltose (R11262, EC 3.2.1.1). Catalysed by maltose alpha-D-glucosyltransferase / alpha-amylase: treS.
  Succinate <=> Succinyl-CoA. ATP + Succinate + CoA <=> ADP + Orthophosphate + Succinyl-CoA (R00405, EC 6.2.1.5). Catalysed by succinyl-CoA synthetase alpha subunit: sucD (PE062_04455); succinyl-CoA synthetase beta subunit: sucC (PE062_04450).
  Succinate <=> Fumarate. Quinone + Succinate <=> Hydroquinone + Fumarate (R02164, EC 1.3.5.1). Catalysed by succinate dehydrogenase flavoprotein subunit: sdhA (PE062_03385); succinate dehydrogenase cytochrome b subunit: sdhC (PE062_03375); succinate dehydrogenase membrane anchor subunit: sdhD (PE062_03380); succinate dehydrogenase subunit D: PE062_18590.
  L-Threonine <=> 2-Oxobutanoate. L-Threonine <=> 2-Oxobutanoate + Ammonia (R00996, EC 4.3.1.19). Catalysed by threonine dehydratase: ilvA.
  Fe-coproporphyrin III <=> Coproporphyrin III. Fe-coproporphyrin III + 2 H+ <=> Coproporphyrin III + Fe2+ (R11329, EC 4.99.1.9). Catalysed by protoporphyrin/coproporphyrin ferrochelatase: hemH.
  Aminofructose 6-phosphate <=> Iminoerythrose 4-phosphate. Aminofructose 6-phosphate + D-Ribose 5-phosphate <=> Iminoerythrose 4-phosphate + Sedoheptulose 7-phosphate (R06590, EC 2.2.1.1). Catalysed by transketolase: PE062_16340.
  AMP <=> ADP. ATP + AMP <=> 2 ADP (R00127, EC 2.7.4.3). Catalysed by adenylate kinase: adk (PE062_12820).
  IMP <=> 1-(5'-Phosphoribosyl)-5-formamido-4-imidazolecarboxamide. IMP + H2O <=> 1-(5'-Phosphoribosyl)-5-formamido-4-imidazolecarboxamide (R01127, EC 3.5.4.10). Catalysed by phosphoribosylaminoimidazolecarboxamide formyltransferase / IMP cyclohydrolase: purH (PE062_01470).
  IMP <=> Xanthosine 5'-phosphate. IMP + NAD+ + H2O <=> Xanthosine 5'-phosphate + NADH + H+ (R01130, EC 1.1.1.205). Catalysed by IMP dehydrogenase: guaB (PE062_11625).
  Xanthosine 5'-phosphate <=> Xanthosine. Xanthosine 5'-phosphate + H2O <=> Xanthosine + Orthophosphate (R02719, EC 3.1.3.5). Catalysed by 5'/3'-nucleotidase: surE (PE062_08955).
  L-Asparagine <=> L-Aspartate. L-Asparagine + H2O <=> L-Aspartate + Ammonia (R00485, EC 3.5.1.1). Catalysed by L-asparaginase / beta-aspartyl-peptidase: PE062_03235.
  Sulfate <=> Adenylyl sulfate. ATP + Sulfate <=> Diphosphate + Adenylyl sulfate (R00529, EC 2.7.7.4). Catalysed by sulfate adenylyltransferase subunit 2: cysD (PE062_03895).
  L-Asparagine <=> L-Aspartate. ATP + L-Aspartate + L-Glutamine + H2O <=> AMP + Diphosphate + L-Asparagine + L-Glutamate (R00578, EC 6.3.5.4). Catalysed by asparagine synthase (glutamine-hydrolysing): asnB (PE062_19785).
  N-Acetylornithine <=> L-Ornithine. N-Acetylornithine + H2O <=> Acetate + L-Ornithine (R00669, EC 3.5.1.16). Catalysed by acetylornithine deacetylase: argE (PE062_02905).
  Ethanol <=> Acetaldehyde. Ethanol + NAD+ <=> Acetaldehyde + NADH + H+ (R00754, EC 1.1.1.1). Catalysed by alcohol dehydrogenase, propanol-preferring: adhP (PE062_16760).
  5-Phosphoribosylamine <=> 5-Phospho-alpha-D-ribose 1-diphosphate. 5-Phosphoribosylamine + Diphosphate + L-Glutamate <=> L-Glutamine + 5-Phospho-alpha-D-ribose 1-diphosphate + H2O (R01072, EC 2.4.2.14). Catalysed by amidophosphoribosyltransferase: purF (PE062_07680).
  L-Leucine <=> 4-Methyl-2-oxopentanoate. L-Leucine + 2-Oxoglutarate <=> 4-Methyl-2-oxopentanoate + L-Glutamate (R01090, EC 2.6.1.42). Catalysed by branched-chain amino acid aminotransferase: PE062_01550, PE062_02815.
  Butanoyl-CoA <=> Crotonoyl-CoA. Butanoyl-CoA + NAD+ <=> Crotonoyl-CoA + NADH + H+ (R01171, EC 1.3.1.44). Catalysed by enoyl-[acyl-carrier protein] reductase / trans-2-enoyl-CoA reductase (NAD+): PE062_09045.
  Butanoyl-CoA <=> Crotonoyl-CoA. Butanoyl-CoA + FAD <=> FADH2 + Crotonoyl-CoA (R01175, EC 1.3.8.7). Catalysed by acyl-CoA dehydrogenase: PE062_07645.
  alpha-D-Glucose <=> beta-D-Glucose (R01602, EC 5.1.3.3). Catalysed by aldose 1-epimerase: PE062_15030.
  Apo-[acyl-carrier protein] <=> Acyl-carrier protein. CoA + Apo-[acyl-carrier protein] <=> Adenosine 3',5'-bisphosphate + Acyl-carrier protein (R01625, EC 2.7.8.7). Catalysed by holo-[acyl-carrier protein] synthase: acpS (PE062_13975).
  (S)-3-Hydroxybutanoyl-CoA <=> Acetoacetyl-CoA. (S)-3-Hydroxybutanoyl-CoA + NAD+ <=> Acetoacetyl-CoA + NADH + H+ (R01975, EC 1.1.1.35). Catalysed by 3-hydroxyacyl-CoA dehydrogenase / enoyl-CoA hydratase / 3-hydroxybutyryl-CoA epimerase: PE062_14550.
  N-Acetylornithine <=> N-Acetyl-L-glutamate 5-semialdehyde. N-Acetylornithine + 2-Oxoglutarate <=> N-Acetyl-L-glutamate 5-semialdehyde + L-Glutamate (R02283, EC 2.6.1.11). Catalysed by acetylornithine/N-succinyldiaminopimelate aminotransferase: PE062_04875, PE062_24245.
  (S)-3-Hydroxybutanoyl-CoA <=> Crotonoyl-CoA. (S)-3-Hydroxybutanoyl-CoA <=> Crotonoyl-CoA + H2O (R03026, EC 4.2.1.17). Catalysed by 3-hydroxyacyl-CoA dehydrogenase / enoyl-CoA hydratase / 3-hydroxybutyryl-CoA epimerase: PE062_14550.
  (S)-2-Methylbutanoyl-CoA <=> 2-Methylbut-2-enoyl-CoA. (S)-2-Methylbutanoyl-CoA + Acceptor <=> 2-Methylbut-2-enoyl-CoA + Reduced acceptor (R03172, EC 1.3.8.7). Catalysed by acyl-CoA dehydrogenase: PE062_07645.
  Links (S)-2-Methylbutanoyl-CoA and CoA. (S)-2-Methylbutanoyl-CoA + Enzyme N6-(dihydrolipoyl)lysine <=> CoA + [Dihydrolipoyllysine-residue (2-methylpropanoyl)transferase] S-(2-methylbutanoyl)dihydrolipoyllysine (R03174, EC 2.3.1.168). Catalysed by 2-oxoisovalerate dehydrogenase E2 component (dihydrolipoyl transacylase): PE062_06955.
  5-Phosphoribosylamine <=> 5'-Phosphoribosylglycinamide. ATP + 5-Phosphoribosylamine + Glycine <=> ADP + Orthophosphate + 5'-Phosphoribosylglycinamide (R04144, EC 6.3.4.13). Catalysed by phosphoribosylamine---glycine ligase: purD (PE062_05200).
  5'-Phosphoribosylglycinamide <=> 5'-Phosphoribosyl-N-formylglycinamide. 10-Formyltetrahydrofolate + 5'-Phosphoribosylglycinamide <=> Tetrahydrofolate + 5'-Phosphoribosyl-N-formylglycinamide (R04325, EC 2.1.2.2). Catalysed by phosphoribosylglycinamide formyltransferase 1: purN (PE062_12545).
  5'-Phosphoribosyl-N-formylglycinamide <=> 2-(Formamido)-N1-(5'-phosphoribosyl)acetamidine. ATP + 5'-Phosphoribosyl-N-formylglycinamide + L-Glutamine + H2O <=> ADP + Orthophosphate + 2-(Formamido)-N1-(5'-phosphoribosyl)acetamidine + L-Glutamate (R04463, EC 6.3.5.3). Catalysed by phosphoribosylformylglycinamidine synthase: purL (PE062_11965).
  2-(Formamido)-N1-(5'-phosphoribosyl)acetamidine <=> Aminoimidazole ribotide. ATP + 2-(Formamido)-N1-(5'-phosphoribosyl)acetamidine <=> ADP + Orthophosphate + Aminoimidazole ribotide (R04208, EC 6.3.3.1). Catalysed by phosphoribosylformylglycinamidine cyclo-ligase: purM (PE062_01055).
  Aminoimidazole ribotide <=> 5-Carboxyamino-1-(5-phospho-D-ribosyl)imidazole. ATP + Aminoimidazole ribotide + HCO3- <=> ADP + Orthophosphate + 5-Carboxyamino-1-(5-phospho-D-ribosyl)imidazole (R07404, EC 6.3.4.18). Catalysed by 5-(carboxyamino)imidazole ribonucleotide synthase: PE062_16900.
  5-Carboxyamino-1-(5-phospho-D-ribosyl)imidazole <=> 1-(5-Phospho-D-ribosyl)-5-amino-4-imidazolecarboxylate (R07405, EC 5.4.99.18). Catalysed by 5-(carboxyamino)imidazole ribonucleotide mutase: purE (PE062_16905).
  1-(5'-Phosphoribosyl)-5-amino-4-(N-succinocarboxamide)-imidazole <=> 1-(5'-Phosphoribosyl)-5-amino-4-imidazolecarboxamide. 1-(5'-Phosphoribosyl)-5-amino-4-(N-succinocarboxamide)-imidazole <=> Fumarate + 1-(5'-Phosphoribosyl)-5-amino-4-imidazolecarboxamide (R04559, EC 4.3.2.2). Catalysed by adenylosuccinate lyase: purB (PE062_04640).
  1-(5'-Phosphoribosyl)-5-amino-4-imidazolecarboxamide <=> 1-(5'-Phosphoribosyl)-5-formamido-4-imidazolecarboxamide. 10-Formyltetrahydrofolate + 1-(5'-Phosphoribosyl)-5-amino-4-imidazolecarboxamide <=> Tetrahydrofolate + 1-(5'-Phosphoribosyl)-5-formamido-4-imidazolecarboxamide (R04560, EC 2.1.2.3). Catalysed by phosphoribosylaminoimidazolecarboxamide formyltransferase / IMP cyclohydrolase: purH.
  5'-Phosphoribosylglycinamide <=> 5'-Phosphoribosyl-N-formylglycinamide. Formate + ATP + 5'-Phosphoribosylglycinamide <=> ADP + Orthophosphate + 5'-Phosphoribosyl-N-formylglycinamide (R06974, EC 6.3.1.21). Catalysed by phosphoribosylglycinamide formyltransferase 2: purT (PE062_22160).
  (2S,3S)-3-Hydroxy-2-methylbutanoyl-CoA <=> 2-Methylacetoacetyl-CoA. (2S,3S)-3-Hydroxy-2-methylbutanoyl-CoA + NAD+ <=> 2-Methylacetoacetyl-CoA + NADH + H+ (R04203, EC 1.1.1.35). Catalysed by 3-hydroxyacyl-CoA dehydrogenase / enoyl-CoA hydratase / 3-hydroxybutyryl-CoA epimerase: PE062_14550.
  (2S,3S)-3-Hydroxy-2-methylbutanoyl-CoA <=> 2-Methylbut-2-enoyl-CoA. (2S,3S)-3-Hydroxy-2-methylbutanoyl-CoA <=> 2-Methylbut-2-enoyl-CoA + H2O (R04204, EC 4.2.1.17). Catalysed by 3-hydroxyacyl-CoA dehydrogenase / enoyl-CoA hydratase / 3-hydroxybutyryl-CoA epimerase: PE062_14550.
  2-Octaprenyl-6-methoxy-1,4-benzoquinone <=> 2-Octaprenyl-3-methyl-6-methoxy-1,4-benzoquinone. 2-Octaprenyl-6-methoxy-1,4-benzoquinone + S-Adenosyl-L-methionine <=> 2-Octaprenyl-3-methyl-6-methoxy-1,4-benzoquinone + S-Adenosyl-L-homocysteine (R04990). Catalysed by demethylmenaquinone methyltransferase / 2-methoxy-6-polyprenyl-1,4-benzoquinol methylase: ubiE.
  2-Octaprenyl-3-methyl-5-hydroxy-6-methoxy-1,4-benzoquinone <=> Ubiquinone-8. 2-Octaprenyl-3-methyl-5-hydroxy-6-methoxy-1,4-benzoquinone + S-Adenosyl-L-methionine <=> Ubiquinone-8 + S-Adenosyl-L-homocysteine (R05614, EC 2.1.1.64). Catalysed by 2-polyprenyl-6-hydroxyphenyl methylase / 3-demethylubiquinone-9 3-methyltransferase: ubiG.
  UDP-glucose <=> D-Glucose 1-phosphate. UTP + D-Glucose 1-phosphate <=> Diphosphate + UDP-glucose (R00289, EC 2.7.7.9). Catalysed by UTP--glucose-1-phosphate uridylyltransferase: galU (PE062_00375), galU (PE062_01525), galU (PE062_15205).
  (S)-3-Methyl-2-oxopentanoic acid + Enzyme N6-(lipoyl)lysine <=> [Dihydrolipoyllysine-residue (2-methylpropanoyl)transferase] S-(2-methylbutanoyl)dihydrolipoyllysine + CO2 (R04225, EC 1.2.4.4). Catalysed by 2-oxoisovalerate dehydrogenase E1 component subunit beta: PE062_06950.
  Prephytoene diphosphate <=> all-trans-Phytoene + Diphosphate (R07270, EC 2.5.1.32). Catalysed by 15-cis-phytoene synthase: hpnD.
  Enzyme N6-(dihydrolipoyl)lysine + NAD+ <=> Enzyme N6-(lipoyl)lysine + NADH + H+ (R07618, EC 1.8.1.4). Catalysed by dihydrolipoyl dehydrogenase: PE062_09010, lpdA.

Other genes on the map:
  plsX (PE062_03000): phosphate acyltransferase [K03621; EC 2.3.1.274]

Modules complete in this genome:
  Valine/isoleucine biosynthesis, pyruvate => valine / 2-oxobutanoate => isoleucine (M00019)
  Shikimate pathway, phosphoenolpyruvate + erythrose-4P => chorismate (M00022)
  Phenylalanine biosynthesis, chorismate => phenylpyruvate => phenylalanine (M00024)
  Histidine biosynthesis, PRPP => histidine (M00026)
  Glyoxylate cycle (M00012)
  Ubiquinone biosynthesis, prokaryotes, chorismate (+ polyprenyl-PP) => ubiquinol (M00117)
  Heme biosynthesis, plants and bacteria, glutamate => heme (M00121)
  Siroheme biosynthesis, glutamyl-tRNA => siroheme (M00846)
  dTDP-L-Rha biosynthesis, Glc-1P => dTDP-L-Rha (M00793)
